D-Glutamine and D-glutamate metabolism in Pseudolactococcus piscium MKFS47
Subsystem of KBase model GCF_000981525.1, a genome-scale metabolic model of Pseudolactococcus piscium MKFS47. It holds 3 reactions and 3 genes.
The model file names no subsystems; reactions are grouped by the subsystem or pathway that their identifiers have in BiGG, VMH, KEGG or MetaCyc, so a group may be only a fragment of its pathway.

reaction | equation | compartment | EC | gene rule | PMID
UDP-N-acetylmuramate:L-alanine ligase (ADP-forming) | ATP + L-Alanine + UDP-MurNAc -> ADP + Phosphate + H+ + UDP-N-acetylmuramoyl-L-alanine | cytosol | 6.3.2.8 | LACPI_RS09385 | -
UDP-N-acetylmuramoyl-L-alanine:D-glutamate ligase(ADP-forming) | ATP + D-Glutamate + UDP-N-acetylmuramoyl-L-alanine -> ADP + Phosphate + H+ + UDP-N-acetylmuramoyl-L-alanyl-D-glutamate | cytosol | 6.3.2.9 | LACPI_RS10130 | -
glutamate racemase | L-Glutamate <-> D-Glutamate | cytosol | 5.1.1.3 | LACPI_RS06015 | -

Genes: LACPI_RS09385, LACPI_RS10130, LACPI_RS06015